Naive_SpecificModel_matlab (HelikarLab/COMO): Transport, extracellular (part 5 of 5)
Organism: Homo sapiens
963 reactions and 78 genes.

reaction | equation | compartment | EC | gene rule | PMID
N-acetylneuraminate proton symport | N-Acetylneuraminate [extracellular] + H+ [extracellular] → N-Acetylneuraminate [cytoplasm] + H+ [cytoplasm] | several | - | - | -
N-Acetylneuraminate Export | N-Acetylneuraminate [cytoplasm] → N-Acetylneuraminate [extracellular] | several | - | - | -
1-Alkyl 2-Acylglycerol 3-Phosphocholine Transport | 1-Alkyl 2-Lysoglycerol 3-Phosphocholine [cytoplasm] + ATP [cytoplasm] + H2O [cytoplasm] → ADP [cytoplasm] + 1-Alkyl 2-Lysoglycerol 3-Phosphocholine [extracellular] + H+ [cytoplasm] + Orthophosphate [cytoplasm] | several | 3.6.3.44, 3.6.3.1 | ABCB4 or ABCA1 or ATP8B1 or ATP8B2 or ATP10A | -
AK2LGCHOLt1 | 1-Alkyl 2-Lysoglycerol 3-Phosphocholine [extracellular] → 1-Alkyl 2-Lysoglycerol 3-Phosphocholine [cytoplasm] | several | - | - | -
Hydroxyprogesterone Transport, Active | (20S)-20-Hydroxypregn-4-En-3-One [extracellular] + ATP [cytoplasm] + H2O [cytoplasm] + Sodium [extracellular] → ADP [cytoplasm] + (20S)-20-Hydroxypregn-4-En-3-One [cytoplasm] + H+ [cytoplasm] + Sodium [cytoplasm] + Orthophosphate [cytoplasm] | several | - | - | -
HMR_7977 | (20S)-20-Hydroxypregn-4-En-3-One [cytoplasm] ⇌ (20S)-20-Hydroxypregn-4-En-3-One [extracellular] | several | - | - | -
Transport of 11, 12-EET, FATP | 11,12-Epoxyeicosatrienoic Acid [cytoplasm] + ATP [cytoplasm] + H2O [cytoplasm] → 11,12-Epoxyeicosatrienoic Acid [extracellular] + ADP [cytoplasm] + H+ [cytoplasm] + Orthophosphate [cytoplasm] | several | - | - | -
Transport of 11, 12-EET, Diffusion | 11,12-Epoxyeicosatrienoic Acid [extracellular] → 11,12-Epoxyeicosatrienoic Acid [cytoplasm] | several | - | - | -
Transport of 14, 15-EET, Active Transport | 14,15-Epoxy-5,8,11-Eicosatrienoic Acid [cytoplasm] + ATP [cytoplasm] + H2O [cytoplasm] → 14,15-Epoxy-5,8,11-Eicosatrienoic Acid [extracellular] + ADP [cytoplasm] + H+ [cytoplasm] + Orthophosphate [cytoplasm] | several | - | - | -
Transport of 14, 15-EET, Diffusion | 14,15-Epoxy-5,8,11-Eicosatrienoic Acid [extracellular] → 14,15-Epoxy-5,8,11-Eicosatrienoic Acid [cytoplasm] | several | - | - | -
Calcium (Ca+2) transport via diffusion (extracellular to periplasm) | Calcium [extracellular] ⇌ Calcium [cytoplasm] | several | 3.6.3.8 | - | -
CAATPS | ATP [cytoplasm] + Calcium [cytoplasm] + H2O [cytoplasm] → ADP [cytoplasm] + Calcium [extracellular] + H+ [extracellular] + Orthophosphate [cytoplasm] | several | 3.6.3.6 | ATP2B3 or ATP2B2 or ATP2B1 or ATP2B4 | 7876199
Transport of Homocarnosine | Calcium [cytoplasm] + H+ [extracellular] + Homocarnosine [cytoplasm] ⇌ Calcium [extracellular] + H+ [cytoplasm] + Homocarnosine [extracellular] | several | - | - | -
Transport of 12S-HHT, FATP | (12S)-12-hydroxyheptadeca-5,8,10-trienoic acid (12S-HHT) [cytoplasm] + ATP [cytoplasm] + H2O [cytoplasm] → (12S)-12-hydroxyheptadeca-5,8,10-trienoic acid (12S-HHT) [extracellular] + ADP [cytoplasm] + H+ [cytoplasm] + Orthophosphate [cytoplasm] | several | - | - | -
Transport of 12S-HHT by Diffusion | (12S)-12-hydroxyheptadeca-5,8,10-trienoic acid (12S-HHT) [extracellular] → (12S)-12-hydroxyheptadeca-5,8,10-trienoic acid (12S-HHT) [cytoplasm] | several | - | - | -
Transport of 15(S)-HEPE, Active Transport | 15(S)-(15R)-15-Hydroxyeicosa-5Z,8Z,11Z,13E,17Z-Pentaenoate [cytoplasm] + ATP [cytoplasm] + H2O [cytoplasm] → 15(S)-(15R)-15-Hydroxyeicosa-5Z,8Z,11Z,13E,17Z-Pentaenoate [extracellular] + ADP [cytoplasm] + H+ [cytoplasm] + Orthophosphate [cytoplasm] | several | - | - | -
Transport of 15(S)-HEPE, Diffusion | 15(S)-(15R)-15-Hydroxyeicosa-5Z,8Z,11Z,13E,17Z-Pentaenoate [extracellular] → 15(S)-(15R)-15-Hydroxyeicosa-5Z,8Z,11Z,13E,17Z-Pentaenoate [cytoplasm] | several | - | - | -
Transport of 14, 15-DIHETE, Active Transport | 14,15-Dihete [cytoplasm] + ATP [cytoplasm] + H2O [cytoplasm] → 14,15-Dihete [extracellular] + ADP [cytoplasm] + H+ [cytoplasm] + Orthophosphate [cytoplasm] | several | - | - | -
Transport of 14, 15-DIHETE, Diffusion | 14,15-Dihete [extracellular] → 14,15-Dihete [cytoplasm] | several | - | - | -
Vesicle Transport of Glucosylceramide from Golgi to Extracellular | D-Glucosyl-N-Acylsphingosine [Golgi] → D-Glucosyl-N-Acylsphingosine [extracellular] | several | - | - | -
Endocytosis of Glucosylceramide | ATP [Golgi] + D-Glucosyl-N-Acylsphingosine [extracellular] + H2O [Golgi] → ADP [Golgi] + D-Glucosyl-N-Acylsphingosine [Golgi] + H+ [Golgi] + Orthophosphate [Golgi] | several | - | - | -
Endocytosis of Glucosylceramide | ATP [lysosome] + D-Glucosyl-N-Acylsphingosine [extracellular] + H2O [lysosome] → ADP [lysosome] + D-Glucosyl-N-Acylsphingosine [lysosome] + H+ [lysosome] + Orthophosphate [lysosome] | several | - | - | -
HMR 0469 | ATP [cytoplasm] + H2O [cytoplasm] + Phosphatidylethanolamine [cytoplasm] → ADP [cytoplasm] + H+ [cytoplasm] + Phosphatidylethanolamine [extracellular] + Orthophosphate [cytoplasm] | several | - | - | -
Phosphatidylethanolamine flippase | ATP [cytoplasm] + H2O [cytoplasm] + Phosphatidylethanolamine [extracellular] → ADP [cytoplasm] + H+ [cytoplasm] + Phosphatidylethanolamine [cytoplasm] + Orthophosphate [cytoplasm] | several | 3.6.3.1 | ATP8A1 or ATP10A or ABCB4 | 10856717
Phosphatidylethanolamine Transport | Phosphatidylethanolamine [extracellular] ⇌ Phosphatidylethanolamine [cytoplasm] | several | - | - | -
Transport of Metanephrine | Metanephrine [extracellular] ⇌ Metanephrine [cytoplasm] | several | - | - | -
Metanephrine secretion via secretory vesicle (ATP driven) | ATP [cytoplasm] + H2O [cytoplasm] + Metanephrine [cytoplasm] → ADP [cytoplasm] + H+ [cytoplasm] + Metanephrine [extracellular] + Orthophosphate [cytoplasm] | several | 1.1.1.37 | - | -
Transport by ABCa11 into Extracellular Space | ATP [cytoplasm] + H2O [cytoplasm] + 5,10-Methylenetetrahydrofolate [cytoplasm] → ADP [cytoplasm] + H+ [cytoplasm] + 5,10-Methylenetetrahydrofolate [extracellular] + Orthophosphate [cytoplasm] | several | - | ABCC11 or ABCC1 or ABCC2 or ABCB4 or ABCC4 or ABCC5 or ABCG2 | -
Transport by Folr into Extracellular Space | 5,10-Methylenetetrahydrofolate [extracellular] → 5,10-Methylenetetrahydrofolate [cytoplasm] | several | 3.6.3.44 | FOLR1 or FOLR2 or FOLR3 | -
Transport of L-Normetanephrine | L-Normetanephrine [extracellular] ⇌ L-Normetanephrine [cytoplasm] | several | - | - | -
L-Normetanephrine seceretion via secretory vesicle (ATP driven) | 2 ATP [cytoplasm] + 2 H2O [cytoplasm] + 3 L-Normetanephrine [cytoplasm] → 2 ADP [cytoplasm] + 2 H+ [cytoplasm] + 3 L-Normetanephrine [extracellular] + 2 Orthophosphate [cytoplasm] | several | - | - | -
Transport of 1-Alkyl 2-Acteylglycerol 3-Phosphocholine | ATP [cytoplasm] + H2O [cytoplasm] + 1-Alkyl 2-Acteylglycerol 3-Phosphocholine [cytoplasm] → ADP [cytoplasm] + H+ [cytoplasm] + 1-Alkyl 2-Acteylglycerol 3-Phosphocholine [extracellular] + Orthophosphate [cytoplasm] | several | 3.6.3.44, 3.6.3.1 | ABCB4 or ABCA1 or ATP8B1 or ATP8B2 or ATP10A | -
PAFt1 | 1-Alkyl 2-Acteylglycerol 3-Phosphocholine [extracellular] → 1-Alkyl 2-Acteylglycerol 3-Phosphocholine [cytoplasm] | several | - | - | -
Transport of 1-Docosahexenoylglycerophosphocholine (Delta 4, 7, 10, 13, 16, 19), Sn1-Lpc (22:6) | ATP [cytoplasm] + H2O [cytoplasm] + 1-Docosahexenoylglycerophosphocholine (Delta 4, 7, 10, 13, 16, 19), Sn1-Lpc (22:6) [cytoplasm] → ADP [cytoplasm] + H+ [cytoplasm] + 1-Docosahexenoylglycerophosphocholine (Delta 4, 7, 10, 13, 16, 19), Sn1-Lpc (22:6) [extracellular] + Orthophosphate [cytoplasm] | several | 3.6.3.44, 3.6.3.1 | ABCB4 or ABCA1 or ATP8B1 or ATP8B2 or ATP10A | -
Transport of 1-Docosahexenoylglycerophosphocholine (Delta 4, 7, 10, 13, 16, 19), Sn1-Lpc (22:6), Vescicular | 1-Docosahexenoylglycerophosphocholine (Delta 4, 7, 10, 13, 16, 19), Sn1-Lpc (22:6) [extracellular] → 1-Docosahexenoylglycerophosphocholine (Delta 4, 7, 10, 13, 16, 19), Sn1-Lpc (22:6) [cytoplasm] | several | 3.6.3.44, 3.6.3.1 | - | -
Transport of 2-Linoleoylglycerophosphocholine | ATP [cytoplasm] + H2O [cytoplasm] + 2-Linoleoylglycerophosphocholine [cytoplasm] → ADP [cytoplasm] + H+ [cytoplasm] + 2-Linoleoylglycerophosphocholine [extracellular] + Orthophosphate [cytoplasm] | several | 3.6.3.44, 3.6.3.1 | ABCB4 or ABCA1 or ATP8B1 or ATP8B2 or ATP10A | -
Transport of 2-Linoleoylglycerophosphocholine, Vescicular | 2-Linoleoylglycerophosphocholine [extracellular] → 2-Linoleoylglycerophosphocholine [cytoplasm] | several | - | - | -
Transport of 2-Oleoylglycerophosphocholine | ATP [cytoplasm] + H2O [cytoplasm] + 2-Oleoylglycerophosphocholine [cytoplasm] → ADP [cytoplasm] + H+ [cytoplasm] + 2-Oleoylglycerophosphocholine [extracellular] + Orthophosphate [cytoplasm] | several | 3.6.3.44, 3.6.3.1 | ABCB4 or ABCA1 or ATP8B1 or ATP8B2 or ATP10A | -
Transport of 2-Oleoylglycerophosphocholine, Vescicular | 2-Oleoylglycerophosphocholine [extracellular] → 2-Oleoylglycerophosphocholine [cytoplasm] | several | - | - | -
Transport of 2-Stearoylglycerophosphocholine | ATP [cytoplasm] + H2O [cytoplasm] + 2-Stearoylglycerophosphocholine [cytoplasm] → ADP [cytoplasm] + H+ [cytoplasm] + 2-Stearoylglycerophosphocholine [extracellular] + Orthophosphate [cytoplasm] | several | 3.6.3.44, 3.6.3.1 | ABCB4 or ABCA1 or ATP8B1 or ATP8B2 or ATP10A | -
Transport of 2-Stearoylglycerophosphocholine, Vescicular | 2-Stearoylglycerophosphocholine [extracellular] → 2-Stearoylglycerophosphocholine [cytoplasm] | several | - | - | -
Transport of 1-Arachidonoyl-Glycero-3-Phosphocholine | ATP [cytoplasm] + H2O [cytoplasm] + 1-Arachidonoyl-Glycero-3-Phosphocholine [cytoplasm] → ADP [cytoplasm] + H+ [cytoplasm] + 1-Arachidonoyl-Glycero-3-Phosphocholine [extracellular] + Orthophosphate [cytoplasm] | several | 3.6.3.44, 3.6.3.1 | ABCB4 or ABCA1 or ATP8B1 or ATP8B2 or ATP10A | -
Transport of 1-Arachidonoyl-Glycero-3-Phosphocholine, Vescicular | 1-Arachidonoyl-Glycero-3-Phosphocholine [extracellular] → 1-Arachidonoyl-Glycero-3-Phosphocholine [cytoplasm] | several | - | - | -
Transport of 1-Docosahexaenoylglycerophosphocholine | ATP [cytoplasm] + H2O [cytoplasm] + 1-Docosahexaenoylglycerophosphocholine [cytoplasm] → ADP [cytoplasm] + H+ [cytoplasm] + 1-Docosahexaenoylglycerophosphocholine [extracellular] + Orthophosphate [cytoplasm] | several | 3.6.3.44, 3.6.3.1 | ABCB4 or ABCA1 or ATP8B1 or ATP8B2 or ATP10A | -
Transport of 1-Docosahexaenoylglycerophosphocholine, Vescicular | 1-Docosahexaenoylglycerophosphocholine [extracellular] → 1-Docosahexaenoylglycerophosphocholine [cytoplasm] | several | - | - | -
Transport of 1-Eicosadienoylglycerophosphocholine (Delta 11, 14) | ATP [cytoplasm] + H2O [cytoplasm] + 1-Eicosadienoylglycerophosphocholine (Delta 11,14) [cytoplasm] → ADP [cytoplasm] + H+ [cytoplasm] + 1-Eicosadienoylglycerophosphocholine (Delta 11,14) [extracellular] + Orthophosphate [cytoplasm] | several | 3.6.3.44, 3.6.3.1 | ABCB4 or ABCA1 or ATP8B1 or ATP8B2 or ATP10A | -
Transport of 1-Eicosadienoylglycerophosphocholine (Delta 11, 14), Vescicular | 1-Eicosadienoylglycerophosphocholine (Delta 11,14) [extracellular] → 1-Eicosadienoylglycerophosphocholine (Delta 11,14) [cytoplasm] | several | - | - | -
Transport of 1-Eicosatrienoylglycerophosphocholine (Delta 11, 14, 17) | ATP [cytoplasm] + H2O [cytoplasm] + 1-Eicosatrienoylglycerophosphocholine (Delta 11, 14, 17) [cytoplasm] → ADP [cytoplasm] + H+ [cytoplasm] + 1-Eicosatrienoylglycerophosphocholine (Delta 11, 14, 17) [extracellular] + Orthophosphate [cytoplasm] | several | 3.6.3.44, 3.6.3.1 | ABCB4 or ABCA1 or ATP8B1 or ATP8B2 or ATP10A | -
Transport of 1-Eicosatrienoylglycerophosphocholine (Delta 11, 14, 17), Vescicular | 1-Eicosatrienoylglycerophosphocholine (Delta 11, 14, 17) [extracellular] → 1-Eicosatrienoylglycerophosphocholine (Delta 11, 14, 17) [cytoplasm] | several | - | - | -
Transport of 1-Heptadecanoylglycerophosphocholine | ATP [cytoplasm] + H2O [cytoplasm] + 1-Heptadecanoylglycerophosphocholine [cytoplasm] → ADP [cytoplasm] + H+ [cytoplasm] + 1-Heptadecanoylglycerophosphocholine [extracellular] + Orthophosphate [cytoplasm] | several | 3.6.3.44, 3.6.3.1 | ABCB4 or ABCA1 or ATP8B1 or ATP8B2 or ATP10A | -
Transport of 1-Heptadecanoylglycerophosphocholine, Vescicular | 1-Heptadecanoylglycerophosphocholine [extracellular] → 1-Heptadecanoylglycerophosphocholine [cytoplasm] | several | - | - | -
Transport of 1-Linoleoylglycerophosphocholine (Delta 9, 12) | ATP [cytoplasm] + H2O [cytoplasm] + 1-Linoleoylglycerophosphocholine (Delta 9,12) [cytoplasm] → ADP [cytoplasm] + H+ [cytoplasm] + 1-Linoleoylglycerophosphocholine (Delta 9,12) [extracellular] + Orthophosphate [cytoplasm] | several | 3.6.3.44, 3.6.3.1 | ABCB4 or ABCA1 or ATP8B1 or ATP8B2 or ATP10A | -
Transport of 1-Linoleoylglycerophosphocholine (Delta 9, 12), Vescicular | 1-Linoleoylglycerophosphocholine (Delta 9,12) [extracellular] → 1-Linoleoylglycerophosphocholine (Delta 9,12) [cytoplasm] | several | 3.6.3.44, 3.6.3.1 | - | -
Transport of 1-Myristoylglycerophosphocholine | ATP [cytoplasm] + H2O [cytoplasm] + 1-Myristoylglycerophosphocholine [cytoplasm] → ADP [cytoplasm] + H+ [cytoplasm] + 1-Myristoylglycerophosphocholine [extracellular] + Orthophosphate [cytoplasm] | several | 3.6.3.44, 3.6.3.1 | ABCB4 or ABCA1 or ATP8B1 or ATP8B2 or ATP10A | -
Transport of 1-Myristoylglycerophosphocholine, Vescicular | 1-Myristoylglycerophosphocholine [extracellular] → 1-Myristoylglycerophosphocholine [cytoplasm] | several | - | - | -
Transport of 1-Pentadecanoylglycerophosphocholine, Sn1-Lpc (15:0) | ATP [cytoplasm] + H2O [cytoplasm] + 1-Pentadecanoylglycerophosphocholine, Sn1-Lpc (15:0) [cytoplasm] → ADP [cytoplasm] + H+ [cytoplasm] + 1-Pentadecanoylglycerophosphocholine, Sn1-Lpc (15:0) [extracellular] + Orthophosphate [cytoplasm] | several | 3.6.3.44, 3.6.3.1 | ABCB4 or ABCA1 or ATP8B1 or ATP8B2 or ATP10A | -
Transport of 1-Pentadecanoylglycerophosphocholine, Sn1-Lpc (15:0), Vescicular | 1-Pentadecanoylglycerophosphocholine, Sn1-Lpc (15:0) [extracellular] → 1-Pentadecanoylglycerophosphocholine, Sn1-Lpc (15:0) [cytoplasm] | several | - | - | -
Transport of 1-Octadeca-Trienoylglycerophosphocholine, Sn1-Lpc (18:3, Delta 9, 12, 15) | ATP [cytoplasm] + H2O [cytoplasm] + 1-Octadeca-Trienoylglycerophosphocholine, Sn1-Lpc (18:3, Delta 9, 12, 15) [cytoplasm] → ADP [cytoplasm] + H+ [cytoplasm] + 1-Octadeca-Trienoylglycerophosphocholine, Sn1-Lpc (18:3, Delta 9, 12, 15) [extracellular] + Orthophosphate [cytoplasm] | several | 3.6.3.44, 3.6.3.1 | ABCB4 or ABCA1 or ATP8B1 or ATP8B2 or ATP10A | -
Transport of 1-Octadeca-Trienoylglycerophosphocholine, Sn1-Lpc (18:3, Delta 9, 12, 15), Vescicular | 1-Octadeca-Trienoylglycerophosphocholine, Sn1-Lpc (18:3, Delta 9, 12, 15) [extracellular] → 1-Octadeca-Trienoylglycerophosphocholine, Sn1-Lpc (18:3, Delta 9, 12, 15) [cytoplasm] | several | - | - | -
Transport of 1-Octadeca-Trienoylglycerophosphocholine, Sn1-Lpc (18:3, Delta 6, 9, 12) | ATP [cytoplasm] + H2O [cytoplasm] + 1-Octadeca-Trienoylglycerophosphocholine, Sn1-Lpc (18:3, Delta 6, 9, 12) [cytoplasm] → ADP [cytoplasm] + H+ [cytoplasm] + 1-Octadeca-Trienoylglycerophosphocholine, Sn1-Lpc (18:3, Delta 6, 9, 12) [extracellular] + Orthophosphate [cytoplasm] | several | 3.6.3.44, 3.6.3.1 | ABCB4 or ABCA1 or ATP8B1 or ATP8B2 or ATP10A | -
Transport of 1-Octadeca-Trienoylglycerophosphocholine, Sn1-Lpc (18:3, Delta 6, 9, 12), Vescicular | 1-Octadeca-Trienoylglycerophosphocholine, Sn1-Lpc (18:3, Delta 6, 9, 12) [extracellular] → 1-Octadeca-Trienoylglycerophosphocholine, Sn1-Lpc (18:3, Delta 6, 9, 12) [cytoplasm] | several | - | - | -
Transport of 1-NoNADecanoylglycerophosphocholine, Sn1-Lpc (19:0) | ATP [cytoplasm] + H2O [cytoplasm] + 1-Nonadecanoylglycerophosphocholine, Sn1-Lpc (19:0) [cytoplasm] → ADP [cytoplasm] + H+ [cytoplasm] + 1-Nonadecanoylglycerophosphocholine, Sn1-Lpc (19:0) [extracellular] + Orthophosphate [cytoplasm] | several | 3.6.3.44, 3.6.3.1 | ABCB4 or ABCA1 or ATP8B1 or ATP8B2 or ATP10A | -
Transport of 1-NoNADecanoylglycerophosphocholine, Sn1-Lpc (19:0), Vescicular | 1-Nonadecanoylglycerophosphocholine, Sn1-Lpc (19:0) [extracellular] → 1-Nonadecanoylglycerophosphocholine, Sn1-Lpc (19:0) [cytoplasm] | several | 3.6.3.44, 3.6.3.1 | - | -
Transport of 1-Eicosenoylglycerophosphocholine (Delta 11) , Sn1-Lpc (20:1) | ATP [cytoplasm] + H2O [cytoplasm] + 1-Eicosenoylglycerophosphocholine (Delta 11) ,Sn1-Lpc (20:1) [cytoplasm] → ADP [cytoplasm] + H+ [cytoplasm] + 1-Eicosenoylglycerophosphocholine (Delta 11) ,Sn1-Lpc (20:1) [extracellular] + Orthophosphate [cytoplasm] | several | 3.6.3.44, 3.6.3.1 | ABCB4 or ABCA1 or ATP8B1 or ATP8B2 or ATP10A | -
Transport of 1-Eicosenoylglycerophosphocholine (Delta 11) , Sn1-Lpc (20:1), Vescicular | 1-Eicosenoylglycerophosphocholine (Delta 11) ,Sn1-Lpc (20:1) [extracellular] → 1-Eicosenoylglycerophosphocholine (Delta 11) ,Sn1-Lpc (20:1) [cytoplasm] | several | 3.6.3.44, 3.6.3.1 | - | -
Transport of 1-Dihomo-Linolenoylglycerophosphocholine (20:3, Delta 8, 11, 14), Lysopc A C20:3 | ATP [cytoplasm] + H2O [cytoplasm] + 1-Dihomo-Linolenoylglycerophosphocholine (20:3, Delta 8, 11, 14), Lysopc A C20:3 [cytoplasm] → ADP [cytoplasm] + H+ [cytoplasm] + 1-Dihomo-Linolenoylglycerophosphocholine (20:3, Delta 8, 11, 14), Lysopc A C20:3 [extracellular] + Orthophosphate [cytoplasm] | several | 3.6.3.44, 3.6.3.1 | ABCB4 or ABCA1 or ATP8B1 or ATP8B2 or ATP10A | -
Transport of 1-Dihomo-Linolenoylglycerophosphocholine (20:3, Delta 8, 11, 14), Lysopc A C20:3, Vescicular | 1-Dihomo-Linolenoylglycerophosphocholine (20:3, Delta 8, 11, 14), Lysopc A C20:3 [extracellular] → 1-Dihomo-Linolenoylglycerophosphocholine (20:3, Delta 8, 11, 14), Lysopc A C20:3 [cytoplasm] | several | 3.6.3.44, 3.6.3.1 | - | -
Transport of 1-Eicosatetraenoylglycerophosphocholine (Delta 8, 11, 14, 17), Sn1-Lpc (20:4) | ATP [cytoplasm] + H2O [cytoplasm] + 1-Eicosatetraenoylglycerophosphocholine (Delta 8, 11, 14, 17), Sn1-Lpc (20:4) [cytoplasm] → ADP [cytoplasm] + H+ [cytoplasm] + 1-Eicosatetraenoylglycerophosphocholine (Delta 8, 11, 14, 17), Sn1-Lpc (20:4) [extracellular] + Orthophosphate [cytoplasm] | several | 3.6.3.44, 3.6.3.1 | ABCB4 or ABCA1 or ATP8B1 or ATP8B2 or ATP10A | -
Transport of 1-Eicosatetraenoylglycerophosphocholine (Delta 8, 11, 14, 17), Sn1-Lpc (20:4), Vescicular | 1-Eicosatetraenoylglycerophosphocholine (Delta 8, 11, 14, 17), Sn1-Lpc (20:4) [extracellular] → 1-Eicosatetraenoylglycerophosphocholine (Delta 8, 11, 14, 17), Sn1-Lpc (20:4) [cytoplasm] | several | 3.6.3.44, 3.6.3.1 | - | -
Transport of 1-Eicosapentenoylglycerophosphocholine (Delta 5, 8, 11, 14, 17), Sn1-Lpc (20:5) | ATP [cytoplasm] + H2O [cytoplasm] + 1-Eicosapentenoylglycerophosphocholine (Delta 5, 8, 11, 14, 17), Sn1-Lpc (20:5) [cytoplasm] → ADP [cytoplasm] + H+ [cytoplasm] + 1-Eicosapentenoylglycerophosphocholine (Delta 5, 8, 11, 14, 17), Sn1-Lpc (20:5) [extracellular] + Orthophosphate [cytoplasm] | several | 3.6.3.44, 3.6.3.1 | ABCB4 or ABCA1 or ATP8B1 or ATP8B2 or ATP10A | -
Transport of 1-Eicosapentenoylglycerophosphocholine (Delta 5, 8, 11, 14, 17), Sn1-Lpc (20:5), Vescicular | 1-Eicosapentenoylglycerophosphocholine (Delta 5, 8, 11, 14, 17), Sn1-Lpc (20:5) [extracellular] → 1-Eicosapentenoylglycerophosphocholine (Delta 5, 8, 11, 14, 17), Sn1-Lpc (20:5) [cytoplasm] | several | 3.6.3.44, 3.6.3.1 | - | -
Transport of 1-Docosatetraenoylglycerophosphocholine (Delta 7, 10, 13, 16), Sn1-Lpc (22:4) | ATP [cytoplasm] + H2O [cytoplasm] + 1-Docosatetraenoylglycerophosphocholine (Delta 7, 10, 13, 16), Sn1-Lpc (22:4) [cytoplasm] → ADP [cytoplasm] + H+ [cytoplasm] + 1-Docosatetraenoylglycerophosphocholine (Delta 7, 10, 13, 16), Sn1-Lpc (22:4) [extracellular] + Orthophosphate [cytoplasm] | several | 3.6.3.44, 3.6.3.1 | ABCB4 or ABCA1 or ATP8B1 or ATP8B2 or ATP10A | -
Transport of 1-Docosatetraenoylglycerophosphocholine (Delta 7, 10, 13, 16), Sn1-Lpc (22:4), Vescicular | 1-Docosatetraenoylglycerophosphocholine (Delta 7, 10, 13, 16), Sn1-Lpc (22:4) [extracellular] → 1-Docosatetraenoylglycerophosphocholine (Delta 7, 10, 13, 16), Sn1-Lpc (22:4) [cytoplasm] | several | 3.6.3.44, 3.6.3.1 | - | -
Transport of 1-Docosapentenoylglycerophosphocholine (Delta 7, 10, 13, 16, 19), Sn1-Lpc (22:5)-W3 | ATP [cytoplasm] + H2O [cytoplasm] + 1-Docosapentenoylglycerophosphocholine (Delta 7, 10, 13, 16, 19), Sn1-Lpc (22:5)-W3 [cytoplasm] → ADP [cytoplasm] + H+ [cytoplasm] + 1-Docosapentenoylglycerophosphocholine (Delta 7, 10, 13, 16, 19), Sn1-Lpc (22:5)-W3 [extracellular] + Orthophosphate [cytoplasm] | several | 3.6.3.44, 3.6.3.1 | ABCB4 or ABCA1 or ATP8B1 or ATP8B2 or ATP10A | -
Transport of 1-Docosapentenoylglycerophosphocholine (Delta 7, 10, 13, 16, 19), Sn1-Lpc (22:5)-W3, Vescicular | 1-Docosapentenoylglycerophosphocholine (Delta 7, 10, 13, 16, 19), Sn1-Lpc (22:5)-W3 [extracellular] → 1-Docosapentenoylglycerophosphocholine (Delta 7, 10, 13, 16, 19), Sn1-Lpc (22:5)-W3 [cytoplasm] | several | 3.6.3.44, 3.6.3.1 | - | -
Transport of 1-Docosapentenoylglycerophosphocholine (Delta 4, 7, 10, 13, 16), Sn1-Lpc (22:5)-W6 | ATP [cytoplasm] + H2O [cytoplasm] + 1-Docosapentenoylglycerophosphocholine (Delta 4, 7, 10, 13, 16), Sn1-Lpc (22:5)-W6 [cytoplasm] → ADP [cytoplasm] + H+ [cytoplasm] + 1-Docosapentenoylglycerophosphocholine (Delta 4, 7, 10, 13, 16), Sn1-Lpc (22:5)-W6 [extracellular] + Orthophosphate [cytoplasm] | several | 3.6.3.44, 3.6.3.1 | ABCB4 or ABCA1 or ATP8B1 or ATP8B2 or ATP10A | -
Transport of 1-Docosapentenoylglycerophosphocholine (Delta 4, 7, 10, 13, 16), Sn1-Lpc (22:5)-W6, Vescicular | 1-Docosapentenoylglycerophosphocholine (Delta 4, 7, 10, 13, 16), Sn1-Lpc (22:5)-W6 [extracellular] → 1-Docosapentenoylglycerophosphocholine (Delta 4, 7, 10, 13, 16), Sn1-Lpc (22:5)-W6 [cytoplasm] | several | 3.6.3.44, 3.6.3.1 | - | -
Transport of 1-Lignocericylglycerophosphocholine (24:0), Lysopc A C24 | ATP [cytoplasm] + H2O [cytoplasm] + 1-Lignocericylglycerophosphocholine (24:0), Lysopc A C24 [cytoplasm] → ADP [cytoplasm] + H+ [cytoplasm] + 1-Lignocericylglycerophosphocholine (24:0), Lysopc A C24 [extracellular] + Orthophosphate [cytoplasm] | several | 3.6.3.44, 3.6.3.1 | ABCB4 or ABCA1 or ATP8B1 or ATP8B2 or ATP10A | -
Transport of 1-Lignocericylglycerophosphocholine (24:0), Lysopc A C24, Vescicular | 1-Lignocericylglycerophosphocholine (24:0), Lysopc A C24 [extracellular] → 1-Lignocericylglycerophosphocholine (24:0), Lysopc A C24 [cytoplasm] | several | 3.6.3.44, 3.6.3.1 | - | -
Transport of 1-Oleoylglycerophosphocholine (Delta 9) | ATP [cytoplasm] + H2O [cytoplasm] + 1-Oleoylglycerophosphocholine (Delta 9) [cytoplasm] → ADP [cytoplasm] + H+ [cytoplasm] + 1-Oleoylglycerophosphocholine (Delta 9) [extracellular] + Orthophosphate [cytoplasm] | several | 3.6.3.44, 3.6.3.1 | ABCB4 or ABCA1 or ATP8B1 or ATP8B2 or ATP10A | -
Transport of 1-Oleoylglycerophosphocholine (Delta 9), Vescicular | 1-Oleoylglycerophosphocholine (Delta 9) [extracellular] → 1-Oleoylglycerophosphocholine (Delta 9) [cytoplasm] | several | 3.6.3.44, 3.6.3.1 | - | -
PCHOLPALME-HSABCt | ATP [cytoplasm] + H2O [cytoplasm] + 1-Palmitoleoylglycerophosphocholine (Delta 9) [cytoplasm] → ADP [cytoplasm] + H+ [cytoplasm] + 1-Palmitoleoylglycerophosphocholine (Delta 9) [extracellular] + Orthophosphate [cytoplasm] | several | 3.6.3.44, 3.6.3.1 | ABCB4 or ABCA1 or ATP8B1 or ATP8B2 or ATP10A | -
PCHOLPALME-HSt1e | 1-Palmitoleoylglycerophosphocholine (Delta 9) [extracellular] → 1-Palmitoleoylglycerophosphocholine (Delta 9) [cytoplasm] | several | 3.6.3.44, 3.6.3.1 | - | -
Transport of 1-Stearoylglycerophosphocholine | ATP [cytoplasm] + H2O [cytoplasm] + 1-Stearoylglycerophosphocholine [cytoplasm] → ADP [cytoplasm] + H+ [cytoplasm] + 1-Stearoylglycerophosphocholine [extracellular] + Orthophosphate [cytoplasm] | several | 3.6.3.44, 3.6.3.1 | ABCB4 or ABCA1 or ATP8B1 or ATP8B2 or ATP10A | -
Transport of 1-Stearoylglycerophosphocholine, Vescicular | 1-Stearoylglycerophosphocholine [extracellular] → 1-Stearoylglycerophosphocholine [cytoplasm] | several | 3.6.3.44, 3.6.3.1 | - | -
Transport of 1-Didecanoylglycerophosphoethanolamine (C12:0 Pe) | ATP [cytoplasm] + H2O [cytoplasm] + 1-Didecanoylglycerophosphoethanolamine (C12:0 Pe) [cytoplasm] → ADP [cytoplasm] + H+ [cytoplasm] + 1-Didecanoylglycerophosphoethanolamine (C12:0 Pe) [extracellular] + Orthophosphate [cytoplasm] | several | 3.6.3.1 | ATP11A or ATP11C | -
Transport of 1-Didecanoylglycerophosphoethanolamine (C12:0 Pe), Vescicular | 1-Didecanoylglycerophosphoethanolamine (C12:0 Pe) [extracellular] → 1-Didecanoylglycerophosphoethanolamine (C12:0 Pe) [cytoplasm] | several | 3.6.3.44, 3.6.3.1 | - | -
Transport of 1-Tridecanoylglycerophosphoethanolamine (C13:0 Pe) | ATP [cytoplasm] + H2O [cytoplasm] + 1-Tridecanoylglycerophosphoethanolamine (C13:0 Pe) [cytoplasm] → ADP [cytoplasm] + H+ [cytoplasm] + 1-Tridecanoylglycerophosphoethanolamine (C13:0 Pe) [extracellular] + Orthophosphate [cytoplasm] | several | 3.6.3.1 | ATP11A or ATP11C | -
Transport of 1-Tridecanoylglycerophosphoethanolamine (C13:0 Pe), Vescicular | 1-Tridecanoylglycerophosphoethanolamine (C13:0 Pe) [extracellular] → 1-Tridecanoylglycerophosphoethanolamine (C13:0 Pe) [cytoplasm] | several | 3.6.3.44, 3.6.3.1 | - | -
Transport of 1-Myristoylglycerophosphoethanolamine (C14:0 Pe) | ATP [cytoplasm] + H2O [cytoplasm] + 1-Myristoylglycerophosphoethanolamine (C14:0 Pe) [cytoplasm] → ADP [cytoplasm] + H+ [cytoplasm] + 1-Myristoylglycerophosphoethanolamine (C14:0 Pe) [extracellular] + Orthophosphate [cytoplasm] | several | 3.6.3.1 | ATP11A or ATP11C | -
Transport of 1-Myristoylglycerophosphoethanolamine (C14:0 Pe), Vescicular | 1-Myristoylglycerophosphoethanolamine (C14:0 Pe) [extracellular] → 1-Myristoylglycerophosphoethanolamine (C14:0 Pe) [cytoplasm] | several | 3.6.3.44, 3.6.3.1 | - | -
Transport of 1-Pentadecanoylglycerophosphoethanolamine (C15:0 Pe) | ATP [cytoplasm] + H2O [cytoplasm] + 1-Pentadecanoylglycerophosphoethanolamine (C15:0 Pe) [cytoplasm] → ADP [cytoplasm] + H+ [cytoplasm] + 1-Pentadecanoylglycerophosphoethanolamine (C15:0 Pe) [extracellular] + Orthophosphate [cytoplasm] | several | 3.6.3.1 | ATP11A or ATP11C | -
Transport of 1-Pentadecanoylglycerophosphoethanolamine (C15:0 Pe), Vescicular | 1-Pentadecanoylglycerophosphoethanolamine (C15:0 Pe) [extracellular] → 1-Pentadecanoylglycerophosphoethanolamine (C15:0 Pe) [cytoplasm] | several | 3.6.3.44, 3.6.3.1 | - | -
Transport of 1-Hexadecenoylglycerophosphoethanolamine (C16:1 Pe, Delta 9) | ATP [cytoplasm] + H2O [cytoplasm] + 1-Hexadecenoylglycerophosphoethanolamine (C16:1 Pe, Delta 9) [cytoplasm] → ADP [cytoplasm] + H+ [cytoplasm] + 1-Hexadecenoylglycerophosphoethanolamine (C16:1 Pe, Delta 9) [extracellular] + Orthophosphate [cytoplasm] | several | 3.6.3.1 | ATP11A or ATP11C | -
Transport of 1-Hexadecenoylglycerophosphoethanolamine (C16:1 Pe, Delta 9), Vescicular | 1-Hexadecenoylglycerophosphoethanolamine (C16:1 Pe, Delta 9) [extracellular] → 1-Hexadecenoylglycerophosphoethanolamine (C16:1 Pe, Delta 9) [cytoplasm] | several | 3.6.3.44, 3.6.3.1 | - | -
Transport of 1-Heptadecanoylglycerophosphoethanolamine (C17:0 Pe) | ATP [cytoplasm] + H2O [cytoplasm] + 1-Heptadecanoylglycerophosphoethanolamine (C17:0 Pe) [cytoplasm] → ADP [cytoplasm] + H+ [cytoplasm] + 1-Heptadecanoylglycerophosphoethanolamine (C17:0 Pe) [extracellular] + Orthophosphate [cytoplasm] | several | 3.6.3.1 | ATP11A or ATP11C | -
Transport of 1-Heptadecanoylglycerophosphoethanolamine (C17:0 Pe), Vescicular | 1-Heptadecanoylglycerophosphoethanolamine (C17:0 Pe) [extracellular] → 1-Heptadecanoylglycerophosphoethanolamine (C17:0 Pe) [cytoplasm] | several | 3.6.3.44, 3.6.3.1 | - | -
1-Eicosatrienoylglycerophosphoethanolamine (Delta 11, 14, 17), Lpe (20:3) | ATP [cytoplasm] + H2O [cytoplasm] + 1-Eicosatrienoylglycerophosphoethanolamine (Delta 11, 14, 17), Lpe (20:3) [cytoplasm] → ADP [cytoplasm] + H+ [cytoplasm] + 1-Eicosatrienoylglycerophosphoethanolamine (Delta 11, 14, 17), Lpe (20:3) [extracellular] + Orthophosphate [cytoplasm] | several | 3.6.3.1 | ATP11A or ATP11C | -
1-Eicosatrienoylglycerophosphoethanolamine (Delta 11, 14, 17), Lpe (20:3), Vescicular | 1-Eicosatrienoylglycerophosphoethanolamine (Delta 11, 14, 17), Lpe (20:3) [extracellular] → 1-Eicosatrienoylglycerophosphoethanolamine (Delta 11, 14, 17), Lpe (20:3) [cytoplasm] | several | 3.6.3.44, 3.6.3.1 | - | -
Transport of 1-Docosahexenoylglyceroethanolamine (Delta 4, 7, 10, 13, 16, 19), Lpe (22:6) | ATP [cytoplasm] + H2O [cytoplasm] + 1-Docosahexenoylglyceroethanolamine (Delta 4, 7, 10, 13, 16, 19), Lpe (22:6) [cytoplasm] → ADP [cytoplasm] + H+ [cytoplasm] + 1-Docosahexenoylglyceroethanolamine (Delta 4, 7, 10, 13, 16, 19), Lpe (22:6) [extracellular] + Orthophosphate [cytoplasm] | several | 3.6.3.1 | ATP11A or ATP11C | -
Transport of 1-Docosahexenoylglyceroethanolamine (Delta 4, 7, 10, 13, 16, 19), Lpe (22:6), Vescicular | 1-Docosahexenoylglyceroethanolamine (Delta 4, 7, 10, 13, 16, 19), Lpe (22:6) [extracellular] → 1-Docosahexenoylglyceroethanolamine (Delta 4, 7, 10, 13, 16, 19), Lpe (22:6) [cytoplasm] | several | 3.6.3.44, 3.6.3.1 | - | -
Transport of 2-Linoleoylglycerophosphoethanolamine | ATP [cytoplasm] + H2O [cytoplasm] + 2-Linoleoylglycerophosphoethanolamine [cytoplasm] → ADP [cytoplasm] + H+ [cytoplasm] + 2-Linoleoylglycerophosphoethanolamine [extracellular] + Orthophosphate [cytoplasm] | several | 3.6.3.1 | ATP11A or ATP11C | -
Transport of 2-Linoleoylglycerophosphoethanolamine, Vescicular | 2-Linoleoylglycerophosphoethanolamine [extracellular] → 2-Linoleoylglycerophosphoethanolamine [cytoplasm] | several | 3.6.3.44, 3.6.3.1 | - | -
Transport of 1-Arachidonoyl-Sn-Glycero-3-Phosphoethanolamine | ATP [cytoplasm] + H2O [cytoplasm] + 1-Arachidonoyl-Sn-Glycero-3-Phosphoethanolamine [cytoplasm] → ADP [cytoplasm] + H+ [cytoplasm] + 1-Arachidonoyl-Sn-Glycero-3-Phosphoethanolamine [extracellular] + Orthophosphate [cytoplasm] | several | 3.6.3.1 | ATP11A or ATP11C | -
Transport of 1-Arachidonoyl-Sn-Glycero-3-Phosphoethanolamine, Vescicular | 1-Arachidonoyl-Sn-Glycero-3-Phosphoethanolamine [extracellular] → 1-Arachidonoyl-Sn-Glycero-3-Phosphoethanolamine [cytoplasm] | several | 3.6.3.44, 3.6.3.1 | - | -
Transport of 1-Dihomo-Linolenoylglycerophosphoethanolamine (20:3, Delta 8, 11, 14) | ATP [cytoplasm] + H2O [cytoplasm] + 1-Dihomo-Linolenoylglycerophosphoethanolamine (20:3, Delta 8, 11, 14) [cytoplasm] → ADP [cytoplasm] + H+ [cytoplasm] + 1-Dihomo-Linolenoylglycerophosphoethanolamine (20:3, Delta 8, 11, 14) [extracellular] + Orthophosphate [cytoplasm] | several | 3.6.3.1 | ATP11A or ATP11C | -
Transport of 1-Dihomo-Linolenoylglycerophosphoethanolamine (20:3, Delta 8, 11, 14), Vescicular | 1-Dihomo-Linolenoylglycerophosphoethanolamine (20:3, Delta 8, 11, 14) [extracellular] → 1-Dihomo-Linolenoylglycerophosphoethanolamine (20:3, Delta 8, 11, 14) [cytoplasm] | several | 3.6.3.44, 3.6.3.1 | - | -
Transport of 1-Linoleoylglycerophosphoethanolamine (Delta 9, 12) | ATP [cytoplasm] + H2O [cytoplasm] + 1-Linoleoylglycerophosphoethanolamine (Delta 9,12) [cytoplasm] → ADP [cytoplasm] + H+ [cytoplasm] + 1-Linoleoylglycerophosphoethanolamine (Delta 9,12) [extracellular] + Orthophosphate [cytoplasm] | several | 3.6.3.1 | ATP11A or ATP11C | -
Transport of 1-Linoleoylglycerophosphoethanolamine (Delta 9, 12), Vescicular | 1-Linoleoylglycerophosphoethanolamine (Delta 9,12) [extracellular] → 1-Linoleoylglycerophosphoethanolamine (Delta 9,12) [cytoplasm] | several | 3.6.3.44, 3.6.3.1 | - | -
Transport of 1-Palmitoylglycerophosphoethanolamine | ATP [cytoplasm] + H2O [cytoplasm] + 1-Palmitoylglycerophosphoethanolamine [cytoplasm] → ADP [cytoplasm] + H+ [cytoplasm] + 1-Palmitoylglycerophosphoethanolamine [extracellular] + Orthophosphate [cytoplasm] | several | 3.6.3.1 | ATP11A or ATP11C | -
Transport of 1-Palmitoylglycerophosphoethanolamine, Vescicular | 1-Palmitoylglycerophosphoethanolamine [extracellular] → 1-Palmitoylglycerophosphoethanolamine [cytoplasm] | several | 3.6.3.1 | - | -
Transport of 1-Oleoylglycerophosphoethanolamine (Delta 9) | ATP [cytoplasm] + H2O [cytoplasm] + 1-Oleoylglycerophosphoethanolamine (Delta 9) [cytoplasm] → ADP [cytoplasm] + H+ [cytoplasm] + 1-Oleoylglycerophosphoethanolamine (Delta 9) [extracellular] + Orthophosphate [cytoplasm] | several | 3.6.3.1 | ATP11A or ATP11C | -
Transport of 1-Oleoylglycerophosphoethanolamine (Delta 9), Vescicular | 1-Oleoylglycerophosphoethanolamine (Delta 9) [extracellular] → 1-Oleoylglycerophosphoethanolamine (Delta 9) [cytoplasm] | several | 3.6.3.1 | - | -
Transport of 1-Palmitoylglycerophosphocholine | ATP [cytoplasm] + H2O [cytoplasm] + 1-Palmitoylglycerophosphocholine [cytoplasm] → ADP [cytoplasm] + H+ [cytoplasm] + 1-Palmitoylglycerophosphocholine [extracellular] + Orthophosphate [cytoplasm] | several | 3.6.3.44, 3.6.3.1 | ABCB4 or ABCA1 or ATP8B1 or ATP8B2 or ATP10A | -
Transport of 1-Palmitoylglycerophosphocholine, Vescicular | 1-Palmitoylglycerophosphocholine [extracellular] → 1-Palmitoylglycerophosphocholine [cytoplasm] | several | 3.6.3.44, 3.6.3.1 | - | -
Transport of 1-Stearoylglycerophosphoethanolamine | ATP [cytoplasm] + H2O [cytoplasm] + 1-Stearoylglycerophosphoethanolamine [cytoplasm] → ADP [cytoplasm] + H+ [cytoplasm] + 1-Stearoylglycerophosphoethanolamine [extracellular] + Orthophosphate [cytoplasm] | several | 3.6.3.1 | ATP11A or ATP11C | -
Transport of 1-Stearoylglycerophosphoethanolamine, Vescicular | 1-Stearoylglycerophosphoethanolamine [extracellular] → 1-Stearoylglycerophosphoethanolamine [cytoplasm] | several | 3.6.3.1 | - | -
Phylloquinone transport | ATP [cytoplasm] + H2O [cytoplasm] + Phylloquinone [extracellular] → ADP [cytoplasm] + H+ [cytoplasm] + Phylloquinone [cytoplasm] + Orthophosphate [cytoplasm] | several | 2.7.8.11 | - | -
Transport of vit K into lymph | Phylloquinone [cytoplasm] → Phylloquinone [extracellular] | several | - | - | -
Vitamin Transport by ABCa4 | ATP [cytoplasm] + H2O [cytoplasm] + Retinal [extracellular] → ADP [cytoplasm] + H+ [cytoplasm] + Orthophosphate [cytoplasm] + Retinal [cytoplasm] | several | - | ABCA4 | -
Transport of Retinal | Retinal [cytoplasm] ⇌ Retinal [extracellular] | several | - | - | -
Thiamine exit from the neterocytes | ATP [cytoplasm] + H2O [cytoplasm] + Thiamin [cytoplasm] → ADP [cytoplasm] + H+ [cytoplasm] + Orthophosphate [cytoplasm] + Thiamin [extracellular] | several | - | - | 12645798
Thiamine transprot (passive - red blood cell) | Thiamin [extracellular] ⇌ Thiamin [cytoplasm] | several | - | - | -
Boundary reactions, extracellular, leaves the system: 5Alpha-Cholest-7-En-3Beta-Ol.